Butanoate metabolism in Pseudopedobacter saltans DSM 12145
Subsystem of KBase model GCF_000190735.1, a genome-scale metabolic model of Pseudopedobacter saltans DSM 12145. It holds 3 reactions and 4 genes.
The model file names no subsystems; reactions are grouped by the subsystem or pathway that their identifiers have in BiGG, VMH, KEGG or MetaCyc, so a group may be only a fragment of its pathway.

reaction | equation | compartment | EC | gene rule | PMID
Acetoin:NAD+ oxidoreductase | NAD + ACTN <=> NADH + H+ + DTYL | cytosol | 1.1.1.-, 1.1.1.304, 1.1.1.5 | PEDSA_RS05935 | -
rxn02527 | NADH + H+ + Butanal <=> NAD + n-Butanol | cytosol | 1.1.1.- | PEDSA_RS14675 | -
Acetoacetate:CoA ligase (AMP-forming) | ATP + CoA + Acetoacetate => PPi + AMP + H+ + Acetoacetyl-CoA | cytosol | 6.2.1.16 | PEDSA_RS05015 and PEDSA_RS12860 | -

Genes: PEDSA_RS05935, PEDSA_RS14675, PEDSA_RS05015, PEDSA_RS12860